1737424.0 (lanl/friendlyNets): Pyruvate metabolism
Organism: Blautia massiliensis (ex Durand et al. 2017)
5 reactions and 8 genes.
The model file names no subsystems; reactions are grouped by the subsystem or pathway that their identifiers have in BiGG, VMH, KEGG or MetaCyc, so a group may be only a fragment of its pathway.

- Oxaloacetate + H+ -> CO2 + Pyruvate in the cytosol. oxaloacetate carboxy-lyase (pyruvate-forming) (EC 1.1.1.38, 1.1.1.40, 4.1.1.112), encoded by UEA30442.1 or UEA30443.1.
- D-Lactate + NAD <-> NADH + Pyruvate + H+ in the cytosol. (R)-Lactate:NAD+ oxidoreductase (EC 1.1.1.28), encoded by UEA30043.1.
- H2O + Acetylphosphate -> Phosphate + Acetate + H+ in the cytosol. Acetyl phosphate phosphohydrolase (EC 3.6.1.7), encoded by UEA29198.1.
- NADP + L-Malate -> NADPH + CO2 + Pyruvate in the cytosol. (S)-Malate:NADP+ oxidoreductase(oxaloacetate-decarboxylating) (EC 1.1.1.40), encoded by UEA28293.1.
- Acetyl-CoA + Formate -> CoA + Pyruvate in the cytosol. Acetyl-CoA:formate C-acetyltransferase (EC 2.3.1.54), encoded by UEA29646.1 or UEA28092.1 or UEA28867.1.

Genes: UEA30442.1, UEA30443.1, UEA30043.1, UEA29198.1, UEA28293.1, UEA29646.1, UEA28092.1, UEA28867.1